A KEGG organism pathway
Organism: Listeria monocytogenes FSL R2-561 (Prokaryotes > Bacteria > Bacilli > Listeria)
Genes are placed on KEGG's reference pathway by orthology. The organism may not use every step.

Reactions
- 5-Oxopentanoate <=> Glutarate. 5-Oxopentanoate + NAD+ + H2O <=> Glutarate + NADH + H+ (R02401, EC 1.2.1.20). Catalysed by succinate-semialdehyde dehydrogenase / glutarate-semialdehyde dehydrogenase: LMKG_02378.
- Acetoacetyl-CoA => Acetyl-CoA. 2 Acetyl-CoA <=> CoA + Acetoacetyl-CoA (R00238, EC 2.3.1.9). Catalysed by acetyl-CoA C-acetyltransferase: LMKG_00801.
- Enzyme N6-(dihydrolipoyl)lysine => Enzyme N6-(lipoyl)lysine. Enzyme N6-(dihydrolipoyl)lysine + NAD+ <=> Enzyme N6-(lipoyl)lysine + NADH + H+ (R07618, EC 1.8.1.4). Catalysed by dihydrolipoyl dehydrogenase: LMKG_01867, LMKG_00847.
- D-Lysine <=> 6-Amino-2-oxohexanoate. D-Lysine + 2-Oxo acid <=> 6-Amino-2-oxohexanoate + D-Amino acid (R02851, EC 2.6.1.21). Catalysed by D-alanine transaminase: LMKG_00581.

This pathway is Lysine degradation - Listeria monocytogenes FSL R2-561.
KEGG pathway lmg00310
Class: Metabolism > Amino acid metabolism
